Glycerophospholipid metabolism in an organism or community that the file does not name
Subsystem of 795 (SBRG/Pseudomonas_putida_GEMs), a genome-scale metabolic model of an organism or community that the file does not name. It holds 145 reactions and 24 genes.
The model file names no subsystems; reactions are grouped by the subsystem or pathway that their identifiers have in BiGG, VMH, KEGG or MetaCyc, so a group may be only a fragment of its pathway.

1. 2 acyl acyl carrier protein glycerophospho glycerol acyltransferase n C160, EC 2.3.1.40
   2-Acyl-sn-glycero-3-phosphoglycerol (n-C16:0) + Palmitoyl-ACP (n-C16:0ACP) -> Acyl carrier protein + Phosphatidylglycerol (dihexadecanoyl, n-C16:0)  (cytosol)
   Genes: PP_1700

2. 2 acyl acyl carrier protein glycerophospho glycerol acyltransferase n C160, EC 2.3.1.40
   2-Acyl-sn-glycero-3-phosphoglycerol (n-C16:1) + Cis-hexadec-9-enoyl-[acyl-carrier protein] (n-C16:1) -> Acyl carrier protein + Phosphatidylglycerol (dihexadec-9-enoyl, n-C16:1)  (cytosol)
   Genes: PP_1700

3. cyclopropane fatty acid synthase Phosphatidylglycerol n C160, EC 2.1.1.79
   2 S-Adenosyl-L-methionine + Phosphatidylglycerol (dihexadec-9-enoyl, n-C16:1) -> 2 S-Adenosyl-L-homocysteine + Cyclopropane phosphatidylglycerol (dihexadec-9,10-cyclo-anoyl, n-C16:0 cyclo) + 2 H+  (cytosol)
   Genes: PP_2734 or PP_5365

4. 2 acyl acyl carrier protein glycerophospho glycerol acyltransferase n C160, EC 2.3.1.40
   2-Acyl-sn-glycero-3-phosphoglycerol (n-C18:0) + Octadecanoyl-ACP (n-C18:0ACP) -> Acyl carrier protein + Phosphatidylglycerol (dioctadecanoyl, n-C18:0)  (cytosol)
   Genes: PP_1700

5. 2 acyl acyl carrier protein glycerophospho glycerol acyltransferase n C160, EC 2.3.1.40
   2-Acyl-sn-glycero-3-phosphoglycerol (n-C18:1) + Cis-octadec-11-enoyl-[acyl-carrier protein] (n-C18:1) -> Acyl carrier protein + Phosphatidylglycerol (dioctadec-11-enoyl, n-C18:1)  (cytosol)
   Genes: PP_1700

6. cyclopropane fatty acid synthase Phosphatidylglycerol n C180, EC 2.1.1.79
   2 S-Adenosyl-L-methionine + Phosphatidylglycerol (dioctadec-11-enoyl, n-C18:1) -> 2 S-Adenosyl-L-homocysteine + Cyclopropane phosphatidylglycerol (dioctadec-11,12-cyclo-anoyl, n-C18:0 cyclo) + 2 H+  (cytosol)
   Genes: PP_2734

7. 2 acyl acyl carrier protein glycerophospho glycerol acyltransferase n C160, EC 2.3.1.40
   2-Acyl-sn-glycero-3-phosphoethanolamine (n-C16:0) + Palmitoyl-ACP (n-C16:0ACP) -> Acyl carrier protein + Phosphatidylethanolamine (dihexadecanoyl, n-C16:0)  (cytosol)
   Genes: PP_1700

8. 2 acyl acyl carrier protein glycerophospho glycerol acyltransferase n C160, EC 2.3.1.40
   2-Acyl-sn-glycero-3-phosphoethanolamine (n-C16:1) + Cis-hexadec-9-enoyl-[acyl-carrier protein] (n-C16:1) -> Acyl carrier protein + Phosphatidylethanolamine (dihexadec-9enoyl, n-C16:1)  (cytosol)
   Genes: PP_1700

9. cyclopropane fatty acid synthase Phosphatidylethanolamine n C160, EC 2.1.1.79
   2 S-Adenosyl-L-methionine + Phosphatidylethanolamine (dihexadec-9enoyl, n-C16:1) -> 2 S-Adenosyl-L-homocysteine + Cyclopropane phosphatidylethanolamine (dihexadec-9,10-cyclo-anoyl, n-C16:0 cyclo) + 2 H+  (cytosol)
   Genes: PP_2734 or PP_5365

10. 2 acyl acyl carrier protein glycerophospho glycerol acyltransferase n C160, EC 2.3.1.40
   2-Acyl-sn-glycero-3-phosphoethanolamine (n-C18:0) + Octadecanoyl-ACP (n-C18:0ACP) -> Acyl carrier protein + Phosphatidylethanolamine (dioctadecanoyl, n-C18:0)  (cytosol)
   Genes: PP_1700

11. 2 acyl acyl carrier protein glycerophospho glycerol acyltransferase n C160, EC 2.3.1.40
   2-Acyl-sn-glycero-3-phosphoethanolamine (n-C18:1) + Cis-octadec-11-enoyl-[acyl-carrier protein] (n-C18:1) -> Acyl carrier protein + Phosphatidylethanolamine (dioctadec-11-enoyl, n-C18:1)  (cytosol)
   Genes: PP_1700

12. cyclopropane fatty acid synthase Phosphatidylethanolamine n C180, EC 2.1.1.79
   2 S-Adenosyl-L-methionine + Phosphatidylethanolamine (dioctadec-11-enoyl, n-C18:1) -> 2 S-Adenosyl-L-homocysteine + Cyclopropane phosphatidylethanolamine (dioctadec-11,12-cyclo-anoyl, n-C18:0 cyclo) + 2 H+  (cytosol)
   Genes: PP_2734

13. acyl acyl carrier protein phosphate acyltransferase C120
   Dodecanoyl-ACP (n-C12:0ACP) + H+ + Phosphate -> Acyl carrier protein + Dodecanoly-phosphate (n-C12:0)  (cytosol)
   Genes: PP_1915 and PP_1912

14. acyl phosphateglycerol 3 phosphate acyltransferase C120
   Dodecanoly-phosphate (n-C12:0) + Glycerol 3-phosphate -> 1-dodecanoyl-sn-glycerol 3-phosphate + H+ + Phosphate  (cytosol)
   Genes: PP_0391

15. 1 tetradecanoyl sn glycerol 3 phosphate O acyltransferase n C120, EC 2.3.1.51
   1-dodecanoyl-sn-glycerol 3-phosphate + Dodecanoyl-ACP (n-C12:0ACP) -> Acyl carrier protein + 1,2-didodecanoyl-sn-glycerol 3-phosphate  (cytosol)
   Genes: PP_1844 or PP_0058

16. CDP diacylglycerol synthetase n C120, EC 2.7.7.41
   CTP + H+ + 1,2-didodecanoyl-sn-glycerol 3-phosphate -> CDP-1,2-didodecanoylglycerol + Diphosphate  (cytosol)
   Genes: PP_1596

17. Phosphatidylglycerol synthase n C120, EC 2.7.8.5
   CDP-1,2-didodecanoylglycerol + Glycerol 3-phosphate -> CMP + H+ + Phosphatidylglycerophosphate (didodecanoyl, n-C12:0)  (cytosol)
   Genes: PP_4097

18. phosphatidylglycerol phosphate phosphatase n C140, EC 3.1.3.27
   H2O + Phosphatidylglycerophosphate (didodecanoyl, n-C12:0) -> Phosphatidylglycerol (didodecanoyl, n-C12:0) + Phosphate  (cytosol)
   Genes: PP_0520

19. Phosphatidylserine syntase n C120, EC 2.7.8.8
   CDP-1,2-didodecanoylglycerol + L-Serine -> CMP + H+ + Phosphatidylserine (didodecanoyl, n-C12:0)  (cytosol)
   Genes: PP_4677 or PP_3664

20. Phosphatidylserine decarboxylase n C120, EC 4.1.1.65
   H+ + Phosphatidylserine (didodecanoyl, n-C12:0) -> CO2 + Phosphatidylethanolamine (didodecanoyl, n-C12:0)  (cytosol)
   Genes: PP_4908

21. Phosphatidate phosphatase n C120, EC 3.1.3.4
   H2O + 1,2-didodecanoyl-sn-glycerol 3-phosphate -> 1,2-Diacyl-sn-glycerol (didodecanoyl, n-C12:0) + Phosphate  (cytosol)

22. diacylglycerol kinase n C120, EC 2.7.1.107
   1,2-Diacyl-sn-glycerol (didodecanoyl, n-C12:0) + ATP -> ADP + H+ + 1,2-didodecanoyl-sn-glycerol 3-phosphate  (cytosol)
   Genes: PP_1636

23. acyl acyl carrier protein phosphate acyltransferase C140
   H+ + Myristoyl-ACP (n-C14:0ACP) + Phosphate -> Acyl carrier protein + Tetradecanoyl-phosphate (n-C14:0)  (cytosol)
   Genes: PP_1915 and PP_1912

24. acyl phosphateglycerol 3 phosphate acyltransferase C140
   Glycerol 3-phosphate + Tetradecanoyl-phosphate (n-C14:0) -> 1-tetradecanoyl-sn-glycerol 3-phosphate + H+ + Phosphate  (cytosol)
   Genes: PP_0391

25. 1 tetradecanoyl sn glycerol 3 phosphate O acyltransferase n C140, EC 2.3.1.51
   1-tetradecanoyl-sn-glycerol 3-phosphate + Myristoyl-ACP (n-C14:0ACP) -> Acyl carrier protein + 1,2-ditetradecanoyl-sn-glycerol 3-phosphate  (cytosol)
   Genes: PP_1844 or PP_0058

26. CDP diacylglycerol synthetase n C140, EC 2.7.7.41
   CTP + H+ + 1,2-ditetradecanoyl-sn-glycerol 3-phosphate -> CDP-1,2-ditetradecanoylglycerol + Diphosphate  (cytosol)
   Genes: PP_1596

27. Phosphatidylglycerol synthase n C140, EC 2.7.8.5
   CDP-1,2-ditetradecanoylglycerol + Glycerol 3-phosphate -> CMP + H+ + Phosphatidylglycerophosphate (ditetradecanoyl, n-C14:0)  (cytosol)
   Genes: PP_4097

28. phosphatidylglycerol phosphate phosphatase n C140, EC 3.1.3.27
   H2O + Phosphatidylglycerophosphate (ditetradecanoyl, n-C14:0) -> Phosphatidylglycerol (ditetradecanoyl, n-C14:0) + Phosphate  (cytosol)
   Genes: PP_0520

29. Phosphatidylserine syntase n C140, EC 2.7.8.8
   CDP-1,2-ditetradecanoylglycerol + L-Serine -> CMP + H+ + Phosphatidylserine (ditetradecanoyl, n-C14:0)  (cytosol)
   Genes: PP_3664 or PP_4677

30. Phosphatidylserine decarboxylase n C140, EC 4.1.1.65
   H+ + Phosphatidylserine (ditetradecanoyl, n-C14:0) -> CO2 + Phosphatidylethanolamine (ditetradecanoyl, n-C14:0)  (cytosol)
   Genes: PP_4908

31. Phosphatidate phosphatase n C140, EC 3.1.3.4
   H2O + 1,2-ditetradecanoyl-sn-glycerol 3-phosphate -> 1,2-Diacyl-sn-glycerol (ditetradecanoyl, n-C14:0) + Phosphate  (cytosol)

32. diacylglycerol kinase n C140, EC 2.7.1.107
   1,2-Diacyl-sn-glycerol (ditetradecanoyl, n-C14:0) + ATP -> ADP + H+ + 1,2-ditetradecanoyl-sn-glycerol 3-phosphate  (cytosol)
   Genes: PP_1636

33. acyl acyl carrier protein phosphate acyltransferase C141
   H+ + Phosphate + Cis-tetradec-7-enoyl-[acyl-carrier protein] (n-C14:1) -> Acyl carrier protein + Tetradecanoyl-phosphate (n-C14:1)  (cytosol)
   Genes: PP_1915 and PP_1912

34. acyl phosphateglycerol 3 phosphate acyltransferase C141
   Glycerol 3-phosphate + Tetradecanoyl-phosphate (n-C14:1) -> 1-tetradec-7-enoyl-sn-glycerol 3-phosphate + H+ + Phosphate  (cytosol)
   Genes: PP_0391

35. 1 tetradec 7 enoyl sn glycerol 3 phosphate O acyltransferase n C141, EC 2.3.1.51
   1-tetradec-7-enoyl-sn-glycerol 3-phosphate + Cis-tetradec-7-enoyl-[acyl-carrier protein] (n-C14:1) -> Acyl carrier protein + 1,2-ditetradec-7-enoyl-sn-glycerol 3-phosphate  (cytosol)
   Genes: PP_0058 or PP_1844

36. CDP diacylglycerol synthetase n C141, EC 2.7.7.41
   CTP + H+ + 1,2-ditetradec-7-enoyl-sn-glycerol 3-phosphate -> CDP-1,2-ditetradec-7-enoylglycerol + Diphosphate  (cytosol)
   Genes: PP_1596

37. Phosphatidylglycerol synthase n C141, EC 2.7.8.5
   CDP-1,2-ditetradec-7-enoylglycerol + Glycerol 3-phosphate -> CMP + H+ + Phosphatidylglycerophosphate (ditetradec-7-enoyl, n-C14:1)  (cytosol)
   Genes: PP_4097

38. phosphatidylglycerol phosphate phosphatase n C141, EC 3.1.3.27
   H2O + Phosphatidylglycerophosphate (ditetradec-7-enoyl, n-C14:1) -> Phosphatidylglycerol (ditetradec-7-enoyl, n-C14:1) + Phosphate  (cytosol)
   Genes: PP_0520

39. Phosphatidylserine syntase n C141, EC 2.7.8.8
   CDP-1,2-ditetradec-7-enoylglycerol + L-Serine -> CMP + H+ + Phosphatidylserine (ditetradec-7-enoyl, n-C14:1)  (cytosol)
   Genes: PP_3664 or PP_4677

40. Phosphatidylserine decarboxylase n C141, EC 4.1.1.65
   H+ + Phosphatidylserine (ditetradec-7-enoyl, n-C14:1) -> CO2 + Phosphatidylethanolamine (ditetradec-7-enoyl, n-C14:1)  (cytosol)
   Genes: PP_4908

41. Phosphatidate phosphatase n C141, EC 3.1.3.4
   H2O + 1,2-ditetradec-7-enoyl-sn-glycerol 3-phosphate -> 1,2-Diacyl-sn-glycerol (ditetradec-7-enoyl, n-C14:1) + Phosphate  (cytosol)

42. diacylglycerol kinase n C141, EC 2.7.1.107
   1,2-Diacyl-sn-glycerol (ditetradec-7-enoyl, n-C14:1) + ATP -> ADP + H+ + 1,2-ditetradec-7-enoyl-sn-glycerol 3-phosphate  (cytosol)
   Genes: PP_1636

43. acyl acyl carrier protein phosphate acyltransferase C160
   H+ + Palmitoyl-ACP (n-C16:0ACP) + Phosphate -> Acyl carrier protein + Hexadecanoyl-phosphate (n-C16:0)  (cytosol)
   Genes: PP_1915 and PP_1912

44. acyl phosphateglycerol 3 phosphate acyltransferase C160
   Glycerol 3-phosphate + Hexadecanoyl-phosphate (n-C16:0) -> 1-hexadecanoyl-sn-glycerol 3-phosphate + H+ + Phosphate  (cytosol)
   Genes: PP_0391

45. 1 hexadecanoyl sn glycerol 3 phosphate O acyltransferase n C160, EC 2.3.1.51
   1-hexadecanoyl-sn-glycerol 3-phosphate + Palmitoyl-ACP (n-C16:0ACP) -> Acyl carrier protein + 1,2-dihexadecanoyl-sn-glycerol 3-phosphate  (cytosol)
   Genes: PP_1844 or PP_0058

46. CDP diacylglycerol synthetase n C160, EC 2.7.7.41
   CTP + H+ + 1,2-dihexadecanoyl-sn-glycerol 3-phosphate -> CDP-1,2-dihexadecanoylglycerol + Diphosphate  (cytosol)
   Genes: PP_1596

47. Phosphatidylglycerol synthase n C160, EC 2.7.8.5
   CDP-1,2-dihexadecanoylglycerol + Glycerol 3-phosphate -> CMP + H+ + Phosphatidylglycerophosphate (dihexadecanoyl, n-C16:0)  (cytosol)
   Genes: PP_4097

48. phosphatidylglycerol phosphate phosphatase n C160, EC 3.1.3.27
   H2O + Phosphatidylglycerophosphate (dihexadecanoyl, n-C16:0) -> Phosphatidylglycerol (dihexadecanoyl, n-C16:0) + Phosphate  (cytosol)
   Genes: PP_0520

49. Phosphatidylserine syntase n C160, EC 2.7.8.8
   CDP-1,2-dihexadecanoylglycerol + L-Serine -> CMP + H+ + Phosphatidylserine (dihexadecanoyl, n-C16:0)  (cytosol)
   Genes: PP_4677 or PP_3664

50. Phosphatidylserine decarboxylase n C160, EC 4.1.1.65
   H+ + Phosphatidylserine (dihexadecanoyl, n-C16:0) -> CO2 + Phosphatidylethanolamine (dihexadecanoyl, n-C16:0)  (cytosol)
   Genes: PP_4908

51. Phosphatidate phosphatase n C160, EC 3.1.3.4
   H2O + 1,2-dihexadecanoyl-sn-glycerol 3-phosphate -> 1,2-Diacyl-sn-glycerol (dihexadecanoyl, n-C16:0) + Phosphate  (cytosol)

52. diacylglycerol kinase n C160, EC 2.7.1.107
   1,2-Diacyl-sn-glycerol (dihexadecanoyl, n-C16:0) + ATP -> ADP + H+ + 1,2-dihexadecanoyl-sn-glycerol 3-phosphate  (cytosol)
   Genes: PP_1636 or PP_2125

53. acyl acyl carrier protein phosphate acyltransferase C161
   H+ + Cis-hexadec-9-enoyl-[acyl-carrier protein] (n-C16:1) + Phosphate -> Acyl carrier protein + Hexadecanoyl-phosphate (n-C16:1)  (cytosol)
   Genes: PP_1915 and PP_1912

54. acyl phosphateglycerol 3 phosphate acyltransferase C161
   Glycerol 3-phosphate + Hexadecanoyl-phosphate (n-C16:1) -> 1-hexadec-9-enoyl-sn-glycerol 3-phosphate + H+ + Phosphate  (cytosol)
   Genes: PP_0391

55. 1 hexadec 7 enoyl sn glycerol 3 phosphate O acyltransferase n C161, EC 2.3.1.51
   1-hexadec-9-enoyl-sn-glycerol 3-phosphate + Cis-hexadec-9-enoyl-[acyl-carrier protein] (n-C16:1) -> Acyl carrier protein + 1,2-dihexadec-9-enoyl-sn-glycerol 3-phosphate  (cytosol)
   Genes: PP_1844 or PP_0058

56. CDP diacylglycerol synthetase n C161, EC 2.7.7.41
   CTP + H+ + 1,2-dihexadec-9-enoyl-sn-glycerol 3-phosphate -> CDP-1,2-dihexadec-9-enoylglycerol + Diphosphate  (cytosol)
   Genes: PP_1596

57. Phosphatidylglycerol synthase n C161, EC 2.7.8.5
   CDP-1,2-dihexadec-9-enoylglycerol + Glycerol 3-phosphate -> CMP + H+ + Phosphatidylglycerophosphate (dihexadec-9-enoyl, n-C16:1)  (cytosol)
   Genes: PP_4097

58. phosphatidylglycerol phosphate phosphatase n C161, EC 3.1.3.27
   H2O + Phosphatidylglycerophosphate (dihexadec-9-enoyl, n-C16:1) -> Phosphatidylglycerol (dihexadec-9-enoyl, n-C16:1) + Phosphate  (cytosol)
   Genes: PP_0520

59. Phosphatidylserine syntase n C161, EC 2.7.8.8
   CDP-1,2-dihexadec-9-enoylglycerol + L-Serine -> CMP + H+ + Phosphatidylserine (dihexadec-9-enoyl, n-C16:1)  (cytosol)
   Genes: PP_4677 or PP_3664

60. Phosphatidylserine decarboxylase n C161, EC 4.1.1.65
   H+ + Phosphatidylserine (dihexadec-9-enoyl, n-C16:1) -> CO2 + Phosphatidylethanolamine (dihexadec-9enoyl, n-C16:1)  (cytosol)
   Genes: PP_4908

61. Phosphatidate phosphatase n C161, EC 3.1.3.4
   H2O + 1,2-dihexadec-9-enoyl-sn-glycerol 3-phosphate -> 1,2-Diacyl-sn-glycerol (dihexadec-9-enoyl, n-C16:1) + Phosphate  (cytosol)

62. diacylglycerol kinase n C161, EC 2.7.1.107
   1,2-Diacyl-sn-glycerol (dihexadec-9-enoyl, n-C16:1) + ATP -> ADP + H+ + 1,2-dihexadec-9-enoyl-sn-glycerol 3-phosphate  (cytosol)
   Genes: PP_1636

63. acyl acyl carrier protein phosphate acyltransferase C180
   H+ + Octadecanoyl-ACP (n-C18:0ACP) + Phosphate -> Acyl carrier protein + Octadecanoyl-phosphate (n-C18:0)  (cytosol)
   Genes: PP_1915 and PP_1912

64. acyl phosphateglycerol 3 phosphate acyltransferase C180
   Glycerol 3-phosphate + Octadecanoyl-phosphate (n-C18:0) -> 1-octadecanoyl-sn-glycerol 3-phosphate + H+ + Phosphate  (cytosol)
   Genes: PP_0391

65. 1 octadecanoyl sn glycerol 3 phosphate O acyltransferase n C180, EC 2.3.1.51
   1-octadecanoyl-sn-glycerol 3-phosphate + Octadecanoyl-ACP (n-C18:0ACP) -> Acyl carrier protein + 1,2-dioctadecanoyl-sn-glycerol 3-phosphate  (cytosol)
   Genes: PP_1844 or PP_0058

66. CDP diacylglycerol synthetase n C180, EC 2.7.7.41
   CTP + H+ + 1,2-dioctadecanoyl-sn-glycerol 3-phosphate -> CDP-1,2-dioctadecanoylglycerol + Diphosphate  (cytosol)
   Genes: PP_1596

67. Phosphatidylglycerol synthase n C180, EC 2.7.8.5
   CDP-1,2-dioctadecanoylglycerol + Glycerol 3-phosphate -> CMP + H+ + Phosphatidylglycerophosphate (dioctadecanoyl, n-C18:0)  (cytosol)
   Genes: PP_4097

68. phosphatidylglycerol phosphate phosphatase n C180, EC 3.1.3.27
   H2O + Phosphatidylglycerophosphate (dioctadecanoyl, n-C18:0) -> Phosphatidylglycerol (dioctadecanoyl, n-C18:0) + Phosphate  (cytosol)
   Genes: PP_0520

69. Phosphatidylserine syntase n C180, EC 2.7.8.8
   CDP-1,2-dioctadecanoylglycerol + L-Serine -> CMP + H+ + Phosphatidylserine (dioctadecanoyl, n-C18:0)  (cytosol)
   Genes: PP_3664 or PP_4677

70. Phosphatidylserine decarboxylase n C180, EC 4.1.1.65
   H+ + Phosphatidylserine (dioctadecanoyl, n-C18:0) -> CO2 + Phosphatidylethanolamine (dioctadecanoyl, n-C18:0)  (cytosol)
   Genes: PP_4908

71. Phosphatidate phosphatase n C180, EC 3.1.3.4
   H2O + 1,2-dioctadecanoyl-sn-glycerol 3-phosphate -> 1,2-Diacyl-sn-glycerol (dioctadecanoyl, n-C18:0) + Phosphate  (cytosol)

72. diacylglycerol kinase n C180, EC 2.7.1.107
   1,2-Diacyl-sn-glycerol (dioctadecanoyl, n-C18:0) + ATP -> ADP + H+ + 1,2-dioctadecanoyl-sn-glycerol 3-phosphate  (cytosol)
   Genes: PP_1636

73. acyl acyl carrier protein phosphate acyltransferase C181
   H+ + Cis-octadec-11-enoyl-[acyl-carrier protein] (n-C18:1) + Phosphate -> Acyl carrier protein + Octadecanoyl-phosphate (n-C18:1)  (cytosol)
   Genes: PP_1915 and PP_1912

74. acyl phosphateglycerol 3 phosphate acyltransferase C181
   Glycerol 3-phosphate + Octadecanoyl-phosphate (n-C18:1) -> 1-octadec-11-enoyl-sn-glycerol 3-phosphate + H+ + Phosphate  (cytosol)
   Genes: PP_0391

75. 1 octadec 7 enoyl sn glycerol 3 phosphate O acyltransferase n C181, EC 2.3.1.51
   1-octadec-11-enoyl-sn-glycerol 3-phosphate + Cis-octadec-11-enoyl-[acyl-carrier protein] (n-C18:1) -> Acyl carrier protein + 1,2-dioctadec-11-enoyl-sn-glycerol 3-phosphate  (cytosol)
   Genes: PP_1844 or PP_0058

76. CDP diacylglycerol synthetase n C181, EC 2.7.7.41
   CTP + H+ + 1,2-dioctadec-11-enoyl-sn-glycerol 3-phosphate -> CDP-1,2-dioctadec-11-enoylglycerol + Diphosphate  (cytosol)
   Genes: PP_1596

77. Phosphatidylglycerol synthase n C181, EC 2.7.8.5
   CDP-1,2-dioctadec-11-enoylglycerol + Glycerol 3-phosphate -> CMP + H+ + Phosphatidylglycerophosphate (dioctadec-11-enoyl, n-C18:1)  (cytosol)
   Genes: PP_4097

78. phosphatidylglycerol phosphate phosphatase n C181, EC 3.1.3.27
   H2O + Phosphatidylglycerophosphate (dioctadec-11-enoyl, n-C18:1) -> Phosphatidylglycerol (dioctadec-11-enoyl, n-C18:1) + Phosphate  (cytosol)
   Genes: PP_0520

79. Phosphatidylserine syntase n C181, EC 2.7.8.8
   CDP-1,2-dioctadec-11-enoylglycerol + L-Serine -> CMP + H+ + Phosphatidylserine (dioctadec-11-enoyl, n-C18:1)  (cytosol)
   Genes: PP_4677 or PP_3664

80. Phosphatidylserine decarboxylase n C181, EC 4.1.1.65
   H+ + Phosphatidylserine (dioctadec-11-enoyl, n-C18:1) -> CO2 + Phosphatidylethanolamine (dioctadec-11-enoyl, n-C18:1)  (cytosol)
   Genes: PP_4908

81. Phosphatidate phosphatase n C181, EC 3.1.3.4
   H2O + 1,2-dioctadec-11-enoyl-sn-glycerol 3-phosphate -> 1,2-Diacyl-sn-glycerol (dioctadec-11-enoyl, n-C18:1) + Phosphate  (cytosol)

82. diacylglycerol kinase n C181, EC 2.7.1.107
   1,2-Diacyl-sn-glycerol (dioctadec-11-enoyl, n-C18:1) + ATP -> ADP + H+ + 1,2-dioctadec-11-enoyl-sn-glycerol 3-phosphate  (cytosol)
   Genes: PP_1636

83. apolipoprotein N acyltransferase phosphatidylethanolamine periplasm
   Applipoprotein + Phosphatidylethanolamine (dihexadecanoyl, n-C16:0) -> 2-Acyl-sn-glycero-3-phosphoethanolamine (n-C16:0) + Lipoprotein  (compartment p)
   Genes: PP_4790 and PP_5226

84. apolipoprotein N acyltransferase phosphatidylethanolamine periplasm
   Applipoprotein + Phosphatidylethanolamine (dihexadec-9enoyl, n-C16:1) -> 2-Acyl-sn-glycero-3-phosphoethanolamine (n-C16:1) + Lipoprotein acylated C161  (compartment p)
   Genes: PP_4790 and PP_5226

85. apolipoprotein N acyltransferase phosphatidylethanolamine periplasm
   Applipoprotein + Phosphatidylethanolamine (dioctadecanoyl, n-C18:0) -> 2-Acyl-sn-glycero-3-phosphoethanolamine (n-C18:0) + Lipoprotein acylated C180  (compartment p)
   Genes: PP_4790 and PP_5226

86. apolipoprotein N acyltransferase phosphatidylethanolamine periplasm
   Applipoprotein + Phosphatidylethanolamine (dioctadec-11-enoyl, n-C18:1) -> 2-Acyl-sn-glycero-3-phosphoethanolamine (n-C18:1) + Lipoprotein acylated C181  (compartment p)
   Genes: PP_4790 and PP_5226

87. Glycerophosphodiester phosphodiesterase Glycerophosphoethanolamine, EC 3.1.4.46
   Sn-Glycero-3-phosphoethanolamine + H2O -> Ethanolamine + Glycerol 3-phosphate + H+  (cytosol)
   Genes: PP_2152

88. glycerol 3 phosphate acyltransferase C120, EC 2.3.1.15
   Dodecanoyl-ACP (n-C12:0ACP) + Glycerol 3-phosphate -> 1-dodecanoyl-sn-glycerol 3-phosphate + Acyl carrier protein  (cytosol)
   Genes: PP_1520

89. glycerol 3 phosphate acyltransferase C140, EC 2.3.1.15
   Glycerol 3-phosphate + Myristoyl-ACP (n-C14:0ACP) -> 1-tetradecanoyl-sn-glycerol 3-phosphate + Acyl carrier protein  (cytosol)
   Genes: PP_1520

90. glycerol 3 phosphate acyltransferase C141, EC 2.3.1.15
   Glycerol 3-phosphate + Cis-tetradec-7-enoyl-[acyl-carrier protein] (n-C14:1) -> 1-tetradec-7-enoyl-sn-glycerol 3-phosphate + Acyl carrier protein  (cytosol)
   Genes: PP_1520

91. glycerol 3 phosphate acyltransferase C160, EC 2.3.1.15
   Glycerol 3-phosphate + Palmitoyl-ACP (n-C16:0ACP) -> 1-hexadecanoyl-sn-glycerol 3-phosphate + Acyl carrier protein  (cytosol)
   Genes: PP_1520

92. glycerol 3 phosphate acyltransferase C161, EC 2.3.1.15
   Glycerol 3-phosphate + Cis-hexadec-9-enoyl-[acyl-carrier protein] (n-C16:1) -> 1-hexadec-9-enoyl-sn-glycerol 3-phosphate + Acyl carrier protein  (cytosol)
   Genes: PP_1520

93. glycerol 3 phosphate acyltransferase C180, EC 2.3.1.15
   Glycerol 3-phosphate + Octadecanoyl-ACP (n-C18:0ACP) -> 1-octadecanoyl-sn-glycerol 3-phosphate + Acyl carrier protein  (cytosol)
   Genes: PP_1520

94. glycerol 3 phosphate acyltransferase C181, EC 2.3.1.15
   Glycerol 3-phosphate + Cis-octadec-11-enoyl-[acyl-carrier protein] (n-C18:1) -> 1-octadec-11-enoyl-sn-glycerol 3-phosphate + Acyl carrier protein  (cytosol)
   Genes: PP_1520

95. Glycerophosphodiester phosphodiesterase Glycerophosphoglycerol, EC 3.1.4.46
   Glycerophosphoglycerol + H2O -> Glycerol 3-phosphate + Glycerol + H+  (cytosol)
   Genes: PP_2152

96. phosphatidylglycerol phosphate phosphatase periplasm n C140, EC 3.1.3.27
   H2O + Phosphatidylglycerophosphate (didodecanoyl, n-C12:0) -> Phosphatidylglycerol (didodecanoyl, n-C12:0) + Phosphate  (compartment p)
   Genes: PP_0520

97. cardiolipin synthase periplasmic n C120
   2 Phosphatidylglycerol (didodecanoyl, n-C12:0) <-> Cardiolipin (tetradodecanoyl, n-C12:0) + Glycerol  (compartment p)
   Genes: PP_5364 or PP_3264

98. cardiolipin hydrolase periplasm n C120
   Cardiolipin (tetradodecanoyl, n-C12:0) + H2O -> H+ + 1,2-didodecanoyl-sn-glycerol 3-phosphate + Phosphatidylglycerol (didodecanoyl, n-C12:0)  (compartment p)

99. cardiolipin synthase periplasmic n C140
   2 Phosphatidylglycerol (ditetradecanoyl, n-C14:0) <-> Cardiolipin (tetratetradecanoyl, n-C14:0) + Glycerol  (compartment p)
   Genes: PP_3264 or PP_5364

100. cardiolipin hydrolase periplasm n C140
   Cardiolipin (tetratetradecanoyl, n-C14:0) + H2O -> H+ + 1,2-ditetradecanoyl-sn-glycerol 3-phosphate + Phosphatidylglycerol (ditetradecanoyl, n-C14:0)  (compartment p)

101. cardiolipin synthase periplasmic n C141
   2 Phosphatidylglycerol (ditetradec-7-enoyl, n-C14:1) <-> Cardiolipin (tetratetradec-7-enoyl, n-C14:1) + Glycerol  (compartment p)
   Genes: PP_5364 or PP_3264

102. cardiolipin hydrolase periplasm n C141
   Cardiolipin (tetratetradec-7-enoyl, n-C14:1) + H2O -> H+ + 1,2-ditetradec-7-enoyl-sn-glycerol 3-phosphate + Phosphatidylglycerol (ditetradec-7-enoyl, n-C14:1)  (compartment p)

103. cardiolipin synthase periplasmic n C160
   2 Phosphatidylglycerol (dihexadecanoyl, n-C16:0) <-> Cardiolipin (tetrahexadecanoyl, n-C16:0) + Glycerol  (compartment p)
   Genes: PP_5364 or PP_3264

104. cardiolipin hydrolase periplasm n C160
   Cardiolipin (tetrahexadecanoyl, n-C16:0) + H2O -> H+ + 1,2-dihexadecanoyl-sn-glycerol 3-phosphate + Phosphatidylglycerol (dihexadecanoyl, n-C16:0)  (compartment p)

105. apolipoprotein N acyltransferase phosphatidylglycerol periplasm
   Applipoprotein + Phosphatidylglycerol (dihexadecanoyl, n-C16:0) -> 2-Acyl-sn-glycero-3-phosphoglycerol (n-C16:0) + Lipoprotein  (compartment p)
   Genes: PP_4790 and PP_5226

106. Phospholipase A1 phosphatidylglycerol n C160 periplasm, EC 3.1.1.32
   H2O + Phosphatidylglycerol (dihexadecanoyl, n-C16:0) -> 2-Acyl-sn-glycero-3-phosphoglycerol (n-C16:0) + H+ + Hexadecanoate (n-C16:0)  (compartment p)

107. Phospholipase A2 phosphatidylglycerol n C160 periplasm, EC 3.1.1.4
   H2O + Phosphatidylglycerol (dihexadecanoyl, n-C16:0) -> 1-Acyl-sn-glycero-3-phosphoglycerol (n-C16:0) + H+ + Hexadecanoate (n-C16:0)  (compartment p)

108. Lysophospholipase L1 2 acylglycerophosphoglycerol n C160 periplasm, EC 3.1.1.5
   1-Acyl-sn-glycero-3-phosphoglycerol (n-C16:0) + H2O -> Glycerophosphoglycerol + H+ + Hexadecanoate (n-C16:0)  (compartment p)
   Genes: PP_2318

109. cardiolipin synthase periplasmic n C161
   2 Phosphatidylglycerol (dihexadec-9-enoyl, n-C16:1) <-> Cardiolipin (tetrahexadec-9-enoyl, n-C16:1) + Glycerol  (compartment p)
   Genes: PP_5364 or PP_3264

110. cardiolipin hydrolase periplasm n C161
   Cardiolipin (tetrahexadec-9-enoyl, n-C16:1) + H2O -> H+ + 1,2-dihexadec-9-enoyl-sn-glycerol 3-phosphate + Phosphatidylglycerol (dihexadec-9-enoyl, n-C16:1)  (compartment p)

111. apolipoprotein N acyltransferase phosphatidylglycerol periplasm
   Applipoprotein + Phosphatidylglycerol (dihexadec-9-enoyl, n-C16:1) -> 2-Acyl-sn-glycero-3-phosphoglycerol (n-C16:1) + Lipoprotein acylated C161  (compartment p)
   Genes: PP_4790 and PP_5226

112. Phospholipase A1 phosphatidylglycerol n C161 periplasm, EC 3.1.1.32
   H2O + Phosphatidylglycerol (dihexadec-9-enoyl, n-C16:1) -> 2-Acyl-sn-glycero-3-phosphoglycerol (n-C16:1) + H+ + Hexadecenoate (n-C16:1)  (compartment p)

113. Phospholipase A2 phosphatidylglycerol n C161 periplasm, EC 3.1.1.4
   H2O + Phosphatidylglycerol (dihexadec-9-enoyl, n-C16:1) -> 1-Acyl-sn-glycero-3-phosphoglycerol (n-C16:1) + H+ + Hexadecenoate (n-C16:1)  (compartment p)

114. Lysophospholipase L1 2 acylglycerophosphoglycerol n C161 periplasm, EC 3.1.1.5
   1-Acyl-sn-glycero-3-phosphoglycerol (n-C16:1) + H2O -> Glycerophosphoglycerol + H+ + Hexadecenoate (n-C16:1)  (compartment p)
   Genes: PP_2318

115. cardiolipin synthase periplasmic n C180
   2 Phosphatidylglycerol (dioctadecanoyl, n-C18:0) <-> Cardiolipin (tetraoctadecanoyl, n-C18:0) + Glycerol  (compartment p)
   Genes: PP_5364 or PP_3264

116. cardiolipin hydrolase periplasm n C180
   Cardiolipin (tetraoctadecanoyl, n-C18:0) + H2O -> H+ + 1,2-dioctadecanoyl-sn-glycerol 3-phosphate + Phosphatidylglycerol (dioctadecanoyl, n-C18:0)  (compartment p)

117. apolipoprotein N acyltransferase phosphatidylglycerol periplasm
   Applipoprotein + Phosphatidylglycerol (dioctadecanoyl, n-C18:0) -> 2-Acyl-sn-glycero-3-phosphoglycerol (n-C18:0) + Lipoprotein acylated C180  (compartment p)
   Genes: PP_4790 and PP_5226

118. Phospholipase A1 phosphatidylglycerol n C180 periplasm, EC 3.1.1.32
   H2O + Phosphatidylglycerol (dioctadecanoyl, n-C18:0) -> 2-Acyl-sn-glycero-3-phosphoglycerol (n-C18:0) + H+ + Octadecanoate (n-C18:0)  (compartment p)

119. Phospholipase A2 phosphatidylglycerol n C180 periplasm, EC 3.1.1.4
   H2O + Phosphatidylglycerol (dioctadecanoyl, n-C18:0) -> 1-Acyl-sn-glycero-3-phosphoglycerol (n-C18:0) + H+ + Octadecanoate (n-C18:0)  (compartment p)

120. Lysophospholipase L1 2 acylglycerophosphoglycerol n C180 periplasm, EC 3.1.1.5
   1-Acyl-sn-glycero-3-phosphoglycerol (n-C18:0) + H2O -> Glycerophosphoglycerol + H+ + Octadecanoate (n-C18:0)  (compartment p)
   Genes: PP_2318

121. cardiolipin synthase periplasmic n C181
   2 Phosphatidylglycerol (dioctadec-11-enoyl, n-C18:1) <-> Cardiolipin (tetraoctadec-11-enoyl, n-C18:1) + Glycerol  (compartment p)
   Genes: PP_5364 or PP_3264

122. cardiolipin hydrolase periplasm n C181
   Cardiolipin (tetraoctadec-11-enoyl, n-C18:1) + H2O -> H+ + 1,2-dioctadec-11-enoyl-sn-glycerol 3-phosphate + Phosphatidylglycerol (dioctadec-11-enoyl, n-C18:1)  (compartment p)

123. apolipoprotein N acyltransferase phosphatidylglycerol periplasm
   Applipoprotein + Phosphatidylglycerol (dioctadec-11-enoyl, n-C18:1) -> 2-Acyl-sn-glycero-3-phosphoglycerol (n-C18:1) + Lipoprotein acylated C181  (compartment p)
   Genes: PP_4790 and PP_5226

124. Phospholipase A1 phosphatidylglycerol n C181 periplasm, EC 3.1.1.32
   H2O + Phosphatidylglycerol (dioctadec-11-enoyl, n-C18:1) -> 2-Acyl-sn-glycero-3-phosphoglycerol (n-C18:1) + H+ + Vaccenic acid  (compartment p)

125. Phospholipase A2 phosphatidylglycerol n C181 periplasm, EC 3.1.1.4
   H2O + Phosphatidylglycerol (dioctadec-11-enoyl, n-C18:1) -> 1-Acyl-sn-glycero-3-phosphoglycerol (n-C18:1) + H+ + Vaccenic acid  (compartment p)

126. Lysophospholipase L1 2 acylglycerophosphoglycerol n C181 periplasm, EC 3.1.1.5
   1-Acyl-sn-glycero-3-phosphoglycerol (n-C18:1) + H2O -> Glycerophosphoglycerol + H+ + Vaccenic acid  (compartment p)
   Genes: PP_2318

127. phosphatidylglycerol phosphate phosphatase periplasm n C140, EC 3.1.3.27
   H2O + Phosphatidylglycerophosphate (ditetradecanoyl, n-C14:0) -> Phosphatidylglycerol (ditetradecanoyl, n-C14:0) + Phosphate  (compartment p)
   Genes: PP_0520

128. phosphatidylglycerol phosphate phosphatase periplasm n C141, EC 3.1.3.27
   H2O + Phosphatidylglycerophosphate (ditetradec-7-enoyl, n-C14:1) -> Phosphatidylglycerol (ditetradec-7-enoyl, n-C14:1) + Phosphate  (compartment p)
   Genes: PP_0520

129. phosphatidylglycerol phosphate phosphatase periplasm n C160, EC 3.1.3.27
   H2O + Phosphatidylglycerophosphate (dihexadecanoyl, n-C16:0) -> Phosphatidylglycerol (dihexadecanoyl, n-C16:0) + Phosphate  (compartment p)
   Genes: PP_0520

130. phosphatidylglycerol phosphate phosphatase periplasm n C161, EC 3.1.3.27
   H2O + Phosphatidylglycerophosphate (dihexadec-9-enoyl, n-C16:1) -> Phosphatidylglycerol (dihexadec-9-enoyl, n-C16:1) + Phosphate  (compartment p)
   Genes: PP_0520

131. phosphatidylglycerol phosphate phosphatase periplasm n C180, EC 3.1.3.27
   H2O + Phosphatidylglycerophosphate (dioctadecanoyl, n-C18:0) -> Phosphatidylglycerol (dioctadecanoyl, n-C18:0) + Phosphate  (compartment p)
   Genes: PP_0520

132. phosphatidylglycerol phosphate phosphatase periplasm n C181, EC 3.1.3.27
   H2O + Phosphatidylglycerophosphate (dioctadec-11-enoyl, n-C18:1) -> Phosphatidylglycerol (dioctadec-11-enoyl, n-C18:1) + Phosphate  (compartment p)
   Genes: PP_0520

133. Phospholipase A1 phosphatidylethanolamine n C160 periplasm, EC 3.1.1.32
   H2O + Phosphatidylethanolamine (dihexadecanoyl, n-C16:0) -> 2-Acyl-sn-glycero-3-phosphoethanolamine (n-C16:0) + H+ + Hexadecanoate (n-C16:0)  (compartment p)

134. Phospholipase A1 phosphatidylethanolamine n C161 periplasm, EC 3.1.1.32
   H2O + Phosphatidylethanolamine (dihexadec-9enoyl, n-C16:1) -> 2-Acyl-sn-glycero-3-phosphoethanolamine (n-C16:1) + H+ + Hexadecenoate (n-C16:1)  (compartment p)

135. Phospholipase A1 phosphatidylethanolamine n C180 periplasm, EC 3.1.1.32
   H2O + Phosphatidylethanolamine (dioctadecanoyl, n-C18:0) -> 2-Acyl-sn-glycero-3-phosphoethanolamine (n-C18:0) + H+ + Octadecanoate (n-C18:0)  (compartment p)

136. Phospholipase A1 phosphatidylethanolamine n C181 periplasm, EC 3.1.1.32
   H2O + Phosphatidylethanolamine (dioctadec-11-enoyl, n-C18:1) -> 2-Acyl-sn-glycero-3-phosphoethanolamine (n-C18:1) + H+ + Vaccenic acid  (compartment p)

137. Phospholipase A2 phosphatidylethanolamine n C160 periplasm, EC 3.1.1.4
   H2O + Phosphatidylethanolamine (dihexadecanoyl, n-C16:0) -> 1-Acyl-sn-glycero-3-phosphoethanolamine (n-C16:0) + H+ + Hexadecanoate (n-C16:0)  (compartment p)

138. Lysophospholipase L1 2 acylglycerophosphoethanolamine n C160 periplasm, EC 3.1.1.5
   1-Acyl-sn-glycero-3-phosphoethanolamine (n-C16:0) + H2O -> Sn-Glycero-3-phosphoethanolamine + H+ + Hexadecanoate (n-C16:0)  (compartment p)
   Genes: PP_2318

139. Phospholipase A2 phosphatidylethanolamine n C161 periplasm, EC 3.1.1.4
   H2O + Phosphatidylethanolamine (dihexadec-9enoyl, n-C16:1) -> 1-Acyl-sn-glycero-3-phosphoethanolamine (n-C16:1) + H+ + Hexadecenoate (n-C16:1)  (compartment p)

140. Lysophospholipase L1 2 acylglycerophosphoethanolamine n C161 periplasm, EC 3.1.1.5
   1-Acyl-sn-glycero-3-phosphoethanolamine (n-C16:1) + H2O -> Sn-Glycero-3-phosphoethanolamine + H+ + Hexadecenoate (n-C16:1)  (compartment p)
   Genes: PP_2318

141. Phospholipase A2 phosphatidylethanolamine n C180 periplasm, EC 3.1.1.4
   H2O + Phosphatidylethanolamine (dioctadecanoyl, n-C18:0) -> 1-Acyl-sn-glycero-3-phosphoethanolamine (n-C18:0) + H+ + Octadecanoate (n-C18:0)  (compartment p)

142. Lysophospholipase L1 2 acylglycerophosphoethanolamine n C180 periplasm, EC 3.1.1.5
   1-Acyl-sn-glycero-3-phosphoethanolamine (n-C18:0) + H2O -> Sn-Glycero-3-phosphoethanolamine + H+ + Octadecanoate (n-C18:0)  (compartment p)
   Genes: PP_2318

143. Phospholipase A2 phosphatidylethanolamine n C181 periplasm, EC 3.1.1.4
   H2O + Phosphatidylethanolamine (dioctadec-11-enoyl, n-C18:1) -> 1-Acyl-sn-glycero-3-phosphoethanolamine (n-C18:1) + H+ + Vaccenic acid  (compartment p)

144. Lysophospholipase L1 2 acylglycerophosphoethanolamine n C181 periplasm, EC 3.1.1.5
   1-Acyl-sn-glycero-3-phosphoethanolamine (n-C18:1) + H2O -> Sn-Glycero-3-phosphoethanolamine + H+ + Vaccenic acid  (compartment p)
   Genes: PP_2318

145. Glycerol-3-phosphate dehydrogenase (NAD), EC 1.1.1.8, 1.1.1.94
   Dihydroxyacetone phosphate + H+ + Nicotinamide adenine dinucleotide - reduced -> Glycerol 3-phosphate + Nicotinamide adenine dinucleotide  (chloroplast)
   Genes: 12633_04036